Pathway: Thiamine metabolism - Streptococcus suis BM407 (serotype 2)
KEGG pathway ssb00730
Organism: Streptococcus suis BM407 (serotype 2) (Prokaryotes > Bacteria > Bacilli > Streptococcus)
Projected from a reference pathway through KEGG orthologs, so not all of it need apply to this organism.
Only part of this genome's gene assignments is listed here.
Class: Metabolism > Metabolism of cofactors and vitamins

Thiamine salvage pathway, HMP/HET => TMP (module M00899, complete in this genome)
1) 5-(2-Hydroxyethyl)-4-methylthiazole => 4-Methyl-5-(2-phosphooxyethyl)thiazole. ATP + 5-(2-Hydroxyethyl)-4-methylthiazole <=> ADP + 4-Methyl-5-(2-phosphooxyethyl)thiazole (R04448, EC 2.7.1.50). Catalysed by hydroxyethylthiazole kinase: thiM (SSUBM407_1145).
2) New starting compound: 4-Amino-5-hydroxymethyl-2-methylpyrimidine => 4-Amino-2-methyl-5-(phosphooxymethyl)pyrimidine. ATP + 4-Amino-5-hydroxymethyl-2-methylpyrimidine <=> ADP + 4-Amino-2-methyl-5-(phosphooxymethyl)pyrimidine (R03471, EC 2.7.1.49). Catalysed by hydroxymethylpyrimidine/phosphomethylpyrimidine kinase: thiD (SSUBM407_1146).
3) 4-Amino-2-methyl-5-(phosphooxymethyl)pyrimidine => 4-Amino-5-hydroxymethyl-2-methylpyrimidine diphosphate. ATP + 4-Amino-2-methyl-5-(phosphooxymethyl)pyrimidine <=> ADP + 4-Amino-5-hydroxymethyl-2-methylpyrimidine diphosphate (R04509, EC 2.7.4.7). Catalysed by hydroxymethylpyrimidine/phosphomethylpyrimidine kinase: thiD.
4) 4-Amino-5-hydroxymethyl-2-methylpyrimidine diphosphate + 4-Methyl-5-(2-phosphooxyethyl)thiazole => Thiamin monophosphate. 4-Amino-5-hydroxymethyl-2-methylpyrimidine diphosphate + 4-Methyl-5-(2-phosphooxyethyl)thiazole <=> Diphosphate + Thiamin monophosphate (R03223, EC 2.5.1.3). Catalysed by thiamine-phosphate pyrophosphorylase: thiE (SSUBM407_1144).

Further reactions
  Adenylyl-[sulfur-carrier protein] => Thiocarboxy-[sulfur-carrier protein]. [Enzyme]-S-sulfanylcysteine + Adenylyl-[sulfur-carrier protein] + Reduced acceptor <=> AMP + Thiocarboxy-[sulfur-carrier protein] + [Enzyme]-cysteine + Acceptor (R07461, EC 2.8.1.4). Catalysed by tRNA uracil 4-sulfurtransferase: thiI (SSUBM407_1108).
  4-Amino-5-hydroxymethyl-2-methylpyrimidine diphosphate + 2-(2-Carboxy-4-methylthiazol-5-yl)ethyl phosphate => Thiamin monophosphate. 4-Amino-5-hydroxymethyl-2-methylpyrimidine diphosphate + 2-(2-Carboxy-4-methylthiazol-5-yl)ethyl phosphate <=> Thiamin monophosphate + Diphosphate + CO2 (R10712, EC 2.5.1.3). Catalysed by thiamine-phosphate pyrophosphorylase: thiE.
  Thiamin monophosphate => Thiamine. Thiamin monophosphate + H2O <=> Thiamine + Orthophosphate (R02135, EC 3.1.3.100). Catalysed by ribosome biogenesis GTPase / thiamine phosphate phosphatase: engC (SSUBM407_1856).
  Thiamine => Thiamin diphosphate. ATP + Thiamine <=> AMP + Thiamin diphosphate (R00619, EC 2.7.6.2). Catalysed by thiamine pyrophosphokinase: thiN (SSUBM407_1854).
  Thiamin diphosphate => Thiamin monophosphate. Thiamin diphosphate + H2O <=> Thiamin monophosphate + Orthophosphate (R00615, EC 3.6.1.-). Catalysed by ribosome biogenesis GTPase / thiamine phosphate phosphatase: engC.
  Thiamin diphosphate => Thiamin triphosphate. Thiamin diphosphate + ADP <=> Thiamin triphosphate + AMP (R11319, EC 2.7.4.3). Catalysed by adenylate kinase: adk (SSUBM407_0090).
  [Enzyme]-cysteine + L-Cysteine => [Enzyme]-S-sulfanylcysteine. [Enzyme]-cysteine + L-Cysteine <=> [Enzyme]-S-sulfanylcysteine + L-Alanine (R07460, EC 2.8.1.7). Catalysed by cysteine desulfurase: SSUBM407_0862, SSUBM407_1109.

Modules complete in this genome
  Thiamine salvage pathway, HMP/HET => TMP (M00899)
